One subsystem of EMBL GEMs Xanthomonas massiliensis SN8, a genome-scale metabolic model of Xanthomonas massiliensis SN8: 74 reactions and 5 genes.
The model file names no subsystems; reactions are grouped by the subsystem or pathway that their identifiers have in BiGG, VMH, KEGG or MetaCyc, so a group may be only a fragment of its pathway.

1. 23cAMP transport via diffusion (extracellular to periplasm)
   2',3'-Cyclic AMP [extracellular space] ⇌ 2',3'-Cyclic AMP [periplasm]

2. 23cCMP transport via diffusion (extracellular to periplasm)
   2',3'-Cyclic CMP [extracellular space] ⇌ 2',3'-Cyclic CMP [periplasm]

3. 23cGMP transport via diffusion (extracellular to periplasm)
   2',3'-Cyclic GMP [extracellular space] ⇌ 2',3'-Cyclic GMP [periplasm]

4. 23cUMP transport via diffusion (extracellular to periplasm)
   2',3'-Cyclic UMP [extracellular space] ⇌ 2',3'-Cyclic UMP [periplasm]

5. LalaDgluMdapDala (pentapeptide) transport via diffusion (extracellular to periplasm)
   L-alanine-D-glutamate-meso-2,6-diaminoheptanedioate-D-alanine [extracellular space] ⇌ L-alanine-D-glutamate-meso-2,6-diaminoheptanedioate-D-alanine [periplasm]

6. 4-aminobutyrate transport via diffusion (extracellular to periplasm)
   4-Aminobutanoate [extracellular space] ⇌ 4-Aminobutanoate [periplasm]

7. Acetate transport via diffusion (extracellular to periplasm)
   Acetate [extracellular space] ⇌ Acetate [periplasm]
   Genes: WP_066093349.1 or WP_066096465.1

8. Adenine transport via diffusion (extracellular to periplasm)
   Adenine [extracellular space] ⇌ Adenine [periplasm]

9. D-alanyl-D-alanine (DalaDala) transport via diffusion (extracellular to periplasm)
   D-Alanyl-D-alanine [extracellular space] ⇌ D-Alanyl-D-alanine [periplasm]

10. Arsenite transport via diffusion (extracellular to periplasm)
   Arsenite [extracellular space] ⇌ Arsenite [periplasm]

11. L-aspartate transport via diffusion (extracellular to periplasm)
   L-Aspartate [extracellular space] ⇌ L-Aspartate [periplasm]

12. Butyrate transport via diffusion (extracellular to periplasm)
   Butyrate (n-C4:0) [extracellular space] ⇌ Butyrate (n-C4:0) [periplasm]
   Genes: WP_066093349.1 or WP_066096465.1

13. Calcium (Ca+2) transport via diffusion (extracellular to periplasm), EC 3.6.3.8
   Calcium [extracellular space] ⇌ Calcium [periplasm]
   Genes: WP_066093349.1 or WP_066096465.1

14. Cadmium (Cd+2) transport via diffusion (extracellular to periplasm)
   Cadmium [extracellular space] ⇌ Cadmium [periplasm]
   Genes: WP_066093349.1 or WP_066096465.1

15. Chloride (Cl-1) transport via diffusion (extracellular to periplasm)
   Chloride [extracellular space] ⇌ Chloride [periplasm]
   Genes: WP_066093349.1 or WP_066096465.1

16. CO2 transport via diffusion (extracellular to periplasm)
   CO2 [extracellular space] ⇌ CO2 [periplasm]
   Genes: WP_066093349.1 or WP_066096465.1

17. Cobalt (Co+2) transport via diffusion (extracellular to periplasm)
   Co2+ [extracellular space] ⇌ Co2+ [periplasm]
   Genes: WP_066093349.1 or WP_066096465.1

18. Copper (Cu+2) transport via diffusion (extracellular to periplasm)
   Cu2+ [extracellular space] ⇌ Cu2+ [periplasm]
   Genes: WP_066093349.1 or WP_066096465.1

19. Copper (Cu+1) transport via diffusion (extracellular to periplasm)
   Cu+ [extracellular space] ⇌ Cu+ [periplasm]
   Genes: WP_066093349.1 or WP_066096465.1

20. D-Alanine transport via diffusion (extracellular to periplasm)
   D-Alanine [extracellular space] ⇌ D-Alanine [periplasm]

21. Decanoate transport via diffusion (extracellular to periplasm)
   Decanoate (n-C10:0) [extracellular space] ⇌ Decanoate (n-C10:0) [periplasm]

22. D-lactate transport via diffusion (extracellular to periplasm)
   D-Lactate [extracellular space] ⇌ D-Lactate [periplasm]

23. Ethanesulfonate transport via diffusion (extracellular to periplasm)
   Ethanesulfonate [extracellular space] ⇌ Ethanesulfonate [periplasm]
   Genes: WP_066093349.1 or WP_066096465.1

24. Ethanol transport via diffusion (extracellular to periplasm)
   Ethanol [extracellular space] ⇌ Ethanol [periplasm]
   Genes: WP_066093349.1 or WP_066096465.1

25. Iron (II) transport via diffusion (extracellular to periplasm)
   Fe2+ [extracellular space] ⇌ Fe2+ [periplasm]
   Genes: WP_066093349.1 or WP_066096465.1

26. Iron (III) transport via diffusion (extracellular to periplasm)
   Fe3+ [extracellular space] ⇌ Fe3+ [periplasm]
   Genes: WP_066093349.1 or WP_066096465.1

27. Formate transport via diffusion (extracellular to periplasm)
   Formate [extracellular space] ⇌ Formate [periplasm]
   Genes: WP_066093349.1 or WP_066096465.1

28. L-fucose transport via diffusion (extracellular to periplasm)
   L-Fucose [extracellular space] ⇌ L-Fucose [periplasm]

29. Fumarate transport via diffusion (extracellular to periplasm)
   Fumarate [extracellular space] ⇌ Fumarate [periplasm]

30. D-galactose transport via diffusion (extracellular to periplasm)
   D-Galactose [extracellular space] ⇌ D-Galactose [periplasm]

31. Glucose transport via diffusion (extracellular to periplasm)
   D-Glucose [extracellular space] ⇌ D-Glucose [periplasm]
   Genes: WP_078059720.1

32. D-glucuronat transport via diffusion (extracellular to periplasm)
   D-Glucuronate [extracellular space] ⇌ D-Glucuronate [periplasm]
   Genes: WP_066093349.1 or WP_066096465.1

33. Glycerol-3-phosphate transport via diffusion (extracellular to periplasm)
   Glycerol 3-phosphate [extracellular space] ⇌ Glycerol 3-phosphate [periplasm]

34. Glycerol transport via diffusion (extracellular to periplasm)
   Glycerol [extracellular space] ⇌ Glycerol [periplasm]
   Genes: WP_066093349.1 or WP_066096465.1 or WP_078059720.1

35. Guanosine transport via diffusion (extracellular to periplasm)
   Guanosine [extracellular space] ⇌ Guanosine [periplasm]

36. H2O transport via diffusion (extracellular to periplasm)
   H2O [extracellular space] ⇌ H2O [periplasm]
   Genes: WP_066093349.1 or WP_066096458.1 or WP_066096465.1 or WP_066098087.1 (can also be spontaneous)

37. H2s transport via diffusion (extracellular to periplasm)
   Hydrogen sulfide [extracellular space] ⇌ Hydrogen sulfide [periplasm]

38. Hydrogen transport via diffusion (extracellular to periplasm)
   H2 [extracellular space] ⇌ H2 [periplasm]
   Genes: WP_066093349.1 or WP_066096465.1

39. Proton transport via diffusion (extracellular to periplasm)
   H+ [extracellular space] ⇌ H+ [periplasm]
   Genes: WP_066093349.1 or WP_066096465.1

40. Hypoxanthine transport via diffusion (extracellular to periplasm)
   Hypoxanthine [extracellular space] ⇌ Hypoxanthine [periplasm]
   Genes: WP_066093349.1 or WP_066096465.1

41. L-isoleucine transport via diffusion (extracellular to periplasm)
   L-Isoleucine [extracellular space] ⇌ L-Isoleucine [periplasm]
   Genes: WP_066093349.1 or WP_066096465.1

42. Isethionate transport via diffusion (extracellular to periplasm)
   Isethionic acid [extracellular space] ⇌ Isethionic acid [periplasm]
   Genes: WP_066093349.1 or WP_066096465.1

43. Potassium transport via diffusion (extracellular to periplasm)
   Potassium [extracellular space] ⇌ Potassium [periplasm]
   Genes: WP_066093349.1 or WP_066096465.1

44. L-leucine transport via diffusion (extracellular to periplasm)
   L-Leucine [extracellular space] ⇌ L-Leucine [periplasm]
   Genes: WP_066093349.1 or WP_066096465.1

45. L-lactate transport via diffusion (extracellular to periplasm)
   L-Lactate [extracellular space] ⇌ L-Lactate [periplasm]

46. L-lysine transport via diffusion (extracellular to periplasm)
   L-Lysine [extracellular space] ⇌ L-Lysine [periplasm]
   Genes: WP_066093349.1 or WP_066096465.1

47. D-Malate transport via diffusion (extracellular to periplasm)
   D-Malate [extracellular space] ⇌ D-Malate [periplasm]

48. Malate transport via diffusion (extracellular to periplasm)
   L-Malate [extracellular space] ⇌ L-Malate [periplasm]

49. Methanol transport via diffusion (extracellular to periplasm)
   Methanol [extracellular space] ⇌ Methanol [periplasm]
   Genes: WP_066093349.1 or WP_066096465.1

50. Magnesium (Mg+2) transport via diffusion (extracellular to periplasm)
   Magnesium [extracellular space] ⇌ Magnesium [periplasm]
   Genes: WP_066093349.1 or WP_066096465.1

51. Manganese (Mn+2) transport via diffusion (extracellular to periplasm)
   Mn2+ [extracellular space] ⇌ Mn2+ [periplasm]
   Genes: WP_066093349.1 or WP_066096465.1

52. Methanesulfonate transport via diffusion (extracellular to periplasm)
   Methanesulfonate [extracellular space] ⇌ Methanesulfonate [periplasm]
   Genes: WP_066093349.1 or WP_066096465.1

53. Nicotinic acid transport via diffusion (extracellular to periplasm)
   Nicotinate [extracellular space] ⇌ Nicotinate [periplasm]

54. Sodium transport via diffusion (extracellular to periplasm)
   Sodium [extracellular space] ⇌ Sodium [periplasm]
   Genes: WP_066093349.1 or WP_066096465.1

55. Ammonia transport via diffusion (extracellular to periplasm)
   Ammonium [extracellular space] ⇌ Ammonium [periplasm]
   Genes: WP_066093349.1 or WP_066096465.1 (can also be spontaneous)

56. Nickel transport via diffusion (extracellular to periplasm)
   Nickel [extracellular space] ⇌ Nickel [periplasm]
   Genes: WP_066093349.1 or WP_066096465.1

57. Nitrite transport via diffusion (extracellular to periplasm)
   Nitrite [extracellular space] ⇌ Nitrite [periplasm]
   Genes: WP_066093349.1 or WP_066096465.1

58. Nitrate transport via diffusion (extracellular to periplasm)
   Nitrate [extracellular space] ⇌ Nitrate [periplasm]
   Genes: WP_066093349.1 or WP_066096465.1

59. Oxaloacetate transport via diffusion extracellular to periplasm, EC 5.3.2.2
   Oxaloacetate [extracellular space] ⇌ Oxaloacetate [periplasm]

60. Octanoate transport via diffusion (extracellular to periplasm)
   Octanoate (n-C8:0) [extracellular space] ⇌ Octanoate (n-C8:0) [periplasm]

61. Orotate transport via diffusion (extracellular to periplasm)
   Orotate [extracellular space] ⇌ Orotate [periplasm]

62. L-phenylalanine transport via diffusion (extracellular to periplasm)
   L-Phenylalanine [extracellular space] ⇌ L-Phenylalanine [periplasm]

63. Phosphate transport via diffusion (extracellular to periplasm)
   Phosphate [extracellular space] ⇌ Phosphate [periplasm]
   Genes: WP_066093349.1 or WP_066096465.1

64. Propionate transport via diffusion
   Propionate (n-C3:0) [extracellular space] ⇌ Propionate (n-C3:0) [periplasm]
   Genes: WP_066093349.1 or WP_066096465.1

65. Pyridoxamine transport via diffusion (extracellular)
   Pyridoxamine [extracellular space] ⇌ Pyridoxamine [periplasm]

66. Pyruvate transport via diffusion (extracellular to periplasm)
   Pyruvate [extracellular space] ⇌ Pyruvate [periplasm]
   Genes: WP_066093349.1 or WP_066096465.1

67. Sulfite transport via diffusion (extracellular to periplasm)
   Sulfite [extracellular space] ⇌ Sulfite [periplasm]
   Genes: WP_066093349.1 or WP_066096465.1

68. Sulfate transport via diffusion (extracellular to periplasm)
   Sulfate [extracellular space] ⇌ Sulfate [periplasm]
   Genes: WP_066093349.1 or WP_066096465.1

69. Succinate transport via diffusion (extracellular to periplasm)
   Succinate [extracellular space] ⇌ Succinate [periplasm]

70. D-tartrate transport via diffusion (extracellular to periplasm)
   D-tartrate [extracellular space] ⇌ D-tartrate [periplasm]

71. Taurine transport via diffusion (extracellular to periplasm)
   Taurine [extracellular space] ⇌ Taurine [periplasm]
   Genes: WP_066093349.1 or WP_066096465.1

72. Thiosulfate transport via diffusion (extracellular to periplasm)
   Thiosulfate [extracellular space] ⇌ Thiosulfate [periplasm]
   Genes: WP_066093349.1 or WP_066096465.1

73. L-valine transport via diffusion (extracellular to periplasm)
   L-Valine [extracellular space] ⇌ L-Valine [periplasm]
   Genes: WP_066093349.1 or WP_066096465.1

74. Zinc (Zn+2) transport via diffusion (extracellular to periplasm)
   Zinc [extracellular space] ⇌ Zinc [periplasm]
   Genes: WP_066093349.1 or WP_066096465.1

Genes: WP_066093349.1, WP_066096465.1, WP_078059720.1, WP_066096458.1, WP_066098087.1

Subsystem: Transport, Outer Membrane Porin